De Novo Triacylglycerol Biosynthesis TG(16:1(9Z)/18:3(6Z,9Z,12Z)/18:4(6Z,9Z,12Z,15Z)) (SMP0021471, PW022346)

Organism: Homo sapiens
Category: Metabolic

Reactions
1. NADH + Dihydroxyacetone phosphate + Hydrogen Ion => NAD + Glycerol 3-phosphate; catalyst: Glycerol-3-phosphate dehydrogenase [NAD(+)], cytoplasmic (GPD1)
2. Palmitoleyl-CoA + Glycerol 3-phosphate => Coenzyme A + LPA(16:1(9Z)/0:0); catalyst: Glycerol-3-phosphate acyltransferase 1, mitochondrial (GPAM)
3. LPA(16:1(9Z)/0:0) + gamma-Linolenoyl-CoA => Coenzyme A + PA(16:1(9Z)/18:3(6Z,9Z,12Z)); catalyst: 1-acyl-sn-glycerol-3-phosphate acyltransferase alpha (AGPAT1)
4. PA(16:1(9Z)/18:3(6Z,9Z,12Z)) + Water => DG(16:1(9Z)/18:3(6Z,9Z,12Z)/0:0) + Phosphate; catalyst: Phosphatidate phosphatase LPIN1 (LPIN1)
5. DG(16:1(9Z)/18:3(6Z,9Z,12Z)/0:0) + Stearidonoyl-CoA => Coenzyme A + TG(16:1(9Z)/18:3(6Z,9Z,12Z)/18:4(6Z,9Z,12Z,15Z)); catalyst: Diacylglycerol O-acyltransferase 1 (DGAT1)

Linked pathways
Glycolysis via Dihydroxyacetone phosphate

Proteins
Glycerol-3-phosphate acyltransferase 1, mitochondrial (GPAM, Q9HCL2); Glycerol-3-phosphate dehydrogenase [NAD(+)], cytoplasmic (GPD1, P21695); 1-acyl-sn-glycerol-3-phosphate acyltransferase alpha (AGPAT1, Q99943); Diacylglycerol O-acyltransferase 1 (DGAT1, O75907); Phosphatidate phosphatase LPIN1 (LPIN1, Q14693)

Metabolites
Coenzyme A; DG(16:1(9Z)/18:3(6Z,9Z,12Z)/0:0); Dihydroxyacetone phosphate; Glycerol 3-phosphate; Hydrogen Ion; LPA(16:1(9Z)/0:0); NAD; NADH; PA(16:1(9Z)/18:3(6Z,9Z,12Z)); Palmitoleyl-CoA; Phosphate; Stearidonoyl-CoA; TG(16:1(9Z)/18:3(6Z,9Z,12Z)/18:4(6Z,9Z,12Z,15Z)); Water; gamma-Linolenoyl-CoA

Summary
A triglyceride (TG, triacylglycerol, TAG, or triacylglyceride) is an ester derived from glycerol and three fatty acids. Triglycerides are the main constituents of body fat in humans and other animals, as well as vegetable fat. They are also present in the blood to enable the bidirectional transference of adipose fat and blood glucose from the liver, and are a major component of human skin oils. (Wikipedia) De novo biosynthesis of triglycerides is also known as the phosphatidic acid pathway, and it is mainly associated with the liver and adipose tissue. All membrane-localized enzymes are coloured dark green in the image. First, dihydroxyacetone phosphate (or glycerone phosphate) from glycolysis is used by the cytosolic enzyme glycerol-3-phosphate dehydrogenase [NAD(+)] to synthesize sn-glycerol 3-phosphate. Second, the mitochondrial outer membrane enzyme glycerol-3-phosphate acyltransferase esterifies an acyl-group to the sn-1 position of sn-glycerol 3-phosphate to form 1-acyl-sn-glycerol 3-phosphate (lysophosphatidic acid or LPA). The next three steps are localized to the endoplasmic reticulum membrane. The enzyme 1-acyl-sn-glycerol-3-phosphate acyltransferase converts LPA into phosphatidic acid (1,2-diacyl-sn-glycerol 3-phosphate) by esterifying an acyl-group to the sn-2 position of the glycerol backbone. Next, magnesium-dependent phosphatidate phosphatase catalyzes the conversion of phosphatidic acid into diacylglycerol. Last, the enzyme diacylglycerol O-acyltransferase synthesizes triacylglycerol from diacylglycerol and a fatty acyl-CoA.

References
PMID 18238778, PMID 21873652, PMID 16214399, PMID 8944226, PMID 24549054, PMID 7772607, PMID 14702039, PMID 17974005